Various types of N-glycan biosynthesis in Halalkalicoccus jeotgali (strain DSM 18796 / CECT 7217 / JCM 14584 / KCTC 4019 / B3)
Subsystem of Path2Models BMID000000141027, a genome-scale metabolic model of Halalkalicoccus jeotgali (strain DSM 18796 / CECT 7217 / JCM 14584 / KCTC 4019 / B3). It holds 1 reaction and 1 gene.
The model assigns no subsystems; reactions are grouped by the KEGG pathway of their KEGG reaction, so a group may be only a fragment of its pathway. Arrows are two-way because the pipeline did not curate directions.

reaction | equation | compartment | EC | gene rule | PMID
MNXR36248_i: R05976_c | Dolichyl diphosphate + MNXM9288 <=> Protein asparagine + MNXM9308 | intracellular | 2.4.99.18 | HACJB3_RS10300 | -